AGORA 1.03 Stenotrophomonas rhizophila PCA13: Vitamin B2 metabolism
Organism: Stenotrophomonas rhizophila PCA13
14 reactions and 13 genes.

- D-ribulose 5-phosphate(2-) => 3,4-dihydroxy-2-butanone 4-phosphate + Formate + H+ in the cytosol. 3,4-Dihydroxy-2-butanone-4-phosphate synthase (EC 4.1.99.12), encoded by (g.245260.CDS.3222 or g.245260.CDS.402) and (g.245260.CDS.402 or g.245260.CDS.438 or g.245260.CDS.3222).
- 4-(1-D-Ribitylamino)-5-aminouracil + 3,4-dihydroxy-2-butanone 4-phosphate => 6,7-Dimethyl-8-(1-D-ribityl)lumazine + 2 H2O + phosphate in the cytosol. riboflavin synthase (EC 2.5.1.78, 2.5.1.9), encoded by g.245260.CDS.3124.
- 2 6,7-Dimethyl-8-(1-D-ribityl)lumazine => 4-(1-D-Ribitylamino)-5-aminouracil + Riboflavin in the cytosol. riboflavin synthase (EC 2.5.1.9), encoded by g.245260.CDS.3663.
- H+ + NADH + Riboflavin => NAD+ + Reduced riboflavin in the cytosol. flavin reductase (NAD) (EC 1.5.1.36, 1.5.1.41), encoded by g.245260.CDS.2819.
- ATP + Riboflavin => ADP + FMN + H+ in the cytosol. Riboflavin Kinase (EC 2.7.1.26), encoded by g.245260.CDS.2631 and g.245260.CDS.2631.
- ATP + FMN + H+ => FAD + Diphosphate in the cytosol. FMN Adenylyltransferase (EC 2.7.7.2), encoded by g.245260.CDS.2631 and g.245260.CDS.2631.
- FMN + H+ + NADH => Reduced FMN + NAD+ in the cytosol. FMN reductase (EC 1.5.1.-, 1.5.1.36, 1.5.1.39), encoded by g.245260.CDS.2461.
- 4 Fe2+ + 4 H+ + O2 => 4 Fe3+ + 2 H2O in the cytosol. Ferroxidase (EC 1.16.3.1), encoded by g.245260.CDS.86.
- GTP + 3 H2O => 2,5-Diamino-6-hydroxy-4-(5-phosphoribosylamino)-pyrimidine + Formate + 2 H+ + Diphosphate in the cytosol. GTP cyclohydrolase II, encoded by g.245260.CDS.3222 or g.245260.CDS.402 or g.245260.CDS.438.
- 2,5-Diamino-6-hydroxy-4-(5-phosphoribosylamino)-pyrimidine + H2O + H+ => 5-Amino-6-(5-phosphoribosylamino)uracil + Ammonium in the cytosol. diaminohydroxyphosphoribosylaminopyrimidine deaminase, encoded by g.245260.CDS.3574 and g.245260.CDS.3574.
- 5-Amino-6-(5-phosphoribosylamino)uracil + H+ + NADPH => 5-Amino-6-(5-phosphoribitylamino)uracil + NADP+ in the cytosol. 5-amino-6-(5-phosphoribosylamino)uracil reductase (EC 1.1.1.193), encoded by g.245260.CDS.3574 or g.245260.CDS.3574.
- 5-Amino-6-(5-phosphoribitylamino)uracil + H2O => 4-(1-D-Ribitylamino)-5-aminouracil + phosphate in the cytosol. pyrimidine phosphatase (EC 3.1.3.-, 3.1.3.104), encoded by unknown gene.
- ATP + GTP => AMP + Guanosine 3-diphosphate 5-triphosphate + H+ in the cytosol. GTP diphosphokinase (EC 2.7.6.5), encoded by g.245260.CDS.250 or g.245260.CDS.187.
- H2O + NMN => phosphate + N-Ribosylnicotinamide in the cytosol. 5-Nucleotidase (dTMP) (EC 3.1.3.35, 3.1.3.5, 3.1.3.89), encoded by g.245260.CDS.1659.

Genes: g.245260.CDS.3574, g.245260.CDS.3222, g.245260.CDS.402, g.245260.CDS.438, g.245260.CDS.86, g.245260.CDS.2819, g.245260.CDS.2631, g.245260.CDS.2461, g.245260.CDS.250, g.245260.CDS.187, g.245260.CDS.1659, g.245260.CDS.3124, g.245260.CDS.3663